F_prausnitzii_A2165 (cumbof/muODE): guanosine ribonucleotides de novo biosynthesis
Organism: an organism or community that the file does not name
17 reactions and 3 genes.

1. ATP:2'-deoxy-5-hydroxymethylcytidine-5'-diphosphate phosphotransferase (rxn00107_c0), EC 2.7.4.6
   ATP + 2'-Deoxy-5-hydroxymethylcytidine-5'-diphosphate <-> ADP + 2'-Deoxy-5-hydroxymethylcytidine-5'-triphosphate  (cytosol)
   Genes: CP022479_1_2035

2. ATP:UDP phosphotransferase (rxn00117_c0), EC 2.7.4.6
   ATP + UDP <-> ADP + UTP  (cytosol)
   Genes: CP022479_1_2035

3. ATP:GDP phosphotransferase (rxn00237_c0), EC 2.7.4.6
   ATP + GDP <-> ADP + GTP  (cytosol)
   Genes: CP022479_1_2035

4. ATP:nucleoside-diphosphate phosphotransferase (rxn00238_c0), EC 2.7.4.6
   ATP + NDP <-> ADP + NTP  (cytosol)
   Genes: CP022479_1_2035

5. ATP:CDP phosphotransferase (rxn00409_c0), EC 2.7.4.6
   ATP + CDP <-> ADP + CTP  (cytosol)
   Genes: CP022479_1_2035

6. ATP:IDP phosphotransferase (rxn00515_c0), EC 2.7.4.6
   ATP + IDP <-> ADP + ITP  (cytosol)
   Genes: CP022479_1_2035

7. IMP:NAD+ oxidoreductase (rxn00834_c0), EC 1.1.1.205
   H2O + NAD + IMP <-> H+ + NADH + XMP  (cytosol)
   Genes: CP022479_1_309

8. Xanthosine-5'-phosphate:ammonia ligase (AMP-forming) (rxn00916_c0), EC 6.3.5.2
   ATP + NH3 + XMP -> PPi + 3 H+ + AMP + GMP  (cytosol)
   Genes: CP022479_1_2680

9. Xanthosine-5'-phosphate:L-glutamine amido-ligase (AMP-forming) (rxn00917_c0), EC 6.3.5.2
   H2O + ATP + L-Glutamine + XMP -> PPi + 3 H+ + L-Glutamate + AMP + GMP  (cytosol)
   Genes: CP022479_1_2680

10. ATP:dADP phosphotransferase (rxn00839_c0), EC 2.7.4.6
   ATP + dADP <-> ADP + dATP  (cytosol)
   Genes: CP022479_1_2035

11. ATP:dGDP phosphotransferase (rxn01353_c0), EC 2.7.4.6
   ATP + dGDP <-> ADP + dGTP  (cytosol)
   Genes: CP022479_1_2035

12. ATP:dTDP phosphotransferase (rxn01512_c0), EC 2.7.4.6
   ATP + dTDP <-> ADP + TTP  (cytosol)
   Genes: CP022479_1_2035

13. ATP:dCDP phosphotransferase (rxn01673_c0), EC 2.7.4.6
   ATP + dCDP <-> ADP + dCTP  (cytosol)
   Genes: CP022479_1_2035

14. ATP:dUDP phosphotransferase (rxn01678_c0), EC 2.7.4.6
   ATP + dUDP <-> ADP + dUTP  (cytosol)
   Genes: CP022479_1_2035

15. ATP:dIDP phosphotransferase (rxn02517_c0), EC 2.7.4.6
   ATP + dIDP <-> ADP + dITP  (cytosol)
   Genes: CP022479_1_2035

16. 6-thioinosine 5'-monophosphate:NAD+ oxidoreductase (rxn11768_c0), EC 1.1.1.205
   H2O + NAD + 6-Thioinosine 5'-monophosphate <-> H+ + NADH + 6-Thioxanthine 5'-monophosphate  (cytosol)
   Genes: CP022479_1_309

17. 6-thioxanthine 5'-monophosphate:L-glutamine amido-ligase (AMP-forming) (rxn11772_c0), EC 6.3.5.2
   H2O + ATP + L-Glutamine + 6-Thioxanthine 5'-monophosphate -> PPi + 3 H+ + L-Glutamate + AMP + 6-Thioguanosine monophosphate  (cytosol)
   Genes: CP022479_1_2680